Tyrosine metabolism in Enterobacter asburiae LF7a
Subsystem of AGORA 1.03 Enterobacter asburiae LF7a, a genome-scale metabolic model of Enterobacter asburiae LF7a. It holds 16 reactions and 19 genes.

1. 3, 4-Dihydroxyphenylethyleneglycol:NAD+ Oxidoreductase (34DHOXPEGOX), EC 1.1.1.1
   3,4-Dihydroxymandelaldehyde + proton + Nicotinamide adenine dinucleotide - reduced ⇌ 3,4-Dihydroxyphenylethyleneglycol + Nicotinamide adenine dinucleotide  (cytosol)
   Genes: g.27062.CDS.2460 or g.27062.CDS.4165 or g.27062.CDS.339 or g.27062.CDS.2540 or g.27062.CDS.4395 or g.27062.CDS.2050 or g.27062.CDS.2527 or g.27062.CDS.609

2. 3-Hydroxy-L-Tyrosine Carboxy-Lyase (3HLYTCL), EC 4.1.1.28
   L-dopa + proton → carbon dioxide + dopaminium(1+)  (cytosol)
   Genes: g.27062.CDS.4109

3. 3-Hydroxyphenylacetate,NADH:oxygen oxidoreductase (3-hydroxylating) (3HPHACOX)
   3-Hydroxyphenylacetate + proton + Nicotinamide adenine dinucleotide - reduced + O2 → (3,4-dihydroxyphenyl)acetate + Water + Nicotinamide adenine dinucleotide  (cytosol)
   Genes: g.27062.CDS.683

4. 3,4-dihydroxyphenylacetate 2,3-dioxygenase (DHPDO), EC 1.13.11.15
   (3,4-dihydroxyphenyl)acetate + O2 → 5-Carboxymethyl-2-hydroxymuconate semialdehyde + proton  (cytosol)
   Genes: g.27062.CDS.44 or g.27062.CDS.44

5. 4 carboxy 2 hydroxymuconate 6 semialdehyde dehydrogenase (4C2HM6SADH)
   5-Carboxymethyl-2-hydroxymuconate semialdehyde + Water + Nicotinamide adenine dinucleotide → 5-Carboxymethyl-2-hydroxymuconate + 2 proton + Nicotinamide adenine dinucleotide - reduced  (cytosol)
   Genes: g.27062.CDS.453

6. 5 carboxymethyl 2 hydroxymuconate delta isomerase (5CM2HMUDI)
   5-Carboxymethyl-2-hydroxymuconate ⇌ 5-Carboxy-2-oxohept-3-enedioate  (cytosol)
   Genes: g.27062.CDS.173

7. 5 carboxy 2 oxohept 3 enedioate decarboxylation (5C2O3EDDC)
   5-Carboxy-2-oxohept-3-enedioate + proton → 2-Hydroxyhepta-2-4-dienedioate + carbon dioxide  (cytosol)
   Genes: g.27062.CDS.356

8. 2-hydroxyhepta-2,4-diene-1,7-dioate isomerase (HHDDI)
   2-Hydroxyhepta-2-4-dienedioate ⇌ 2-Oxohept-3-ene-1,7-dioate  (cytosol)
   Genes: g.27062.CDS.356

9. 2-oxo-hept-3-ene-1,7-dioate hydratase (OHEDH), EC 4.2.1.-
   2-Oxohept-3-ene-1,7-dioate + Water → 2,4-Dihydroxyhept-2-enedioate  (cytosol)
   Genes: g.27062.CDS.65

10. 4-hydroxyphenylacetate,nadh[c]:oxygen oxidoreductase (3-hydroxylating) (4HP34DHPD)
   4-hydroxyphenylacetate + proton + Nicotinamide adenine dinucleotide - reduced + O2 → (3,4-dihydroxyphenyl)acetate + Water + Nicotinamide adenine dinucleotide  (cytosol)
   Genes: g.27062.CDS.683

11. Arogenate dehydrogenase (NAD+) (L_AROND)
   L-Arogenate + Nicotinamide adenine dinucleotide ⇌ carbon dioxide + Nicotinamide adenine dinucleotide - reduced + L-tyrosine  (cytosol)
   Genes: 640513.3.peg.3458

12. L-Tyrosine Carboxy-Lyase (TYRCBOX), EC 4.1.1.25, 4.1.1.28
   proton + L-tyrosine → carbon dioxide + tyraminium  (cytosol)
   Genes: g.27062.CDS.4109

13. Tyramine:Oxygen Oxidoreductase (Deaminating) (Flavin-Containing) (Cytosol) (TYROXDAc), EC 1.4.3.21, 1.4.3.22, 1.4.3.4
   Water + O2 + tyraminium → (4-hydroxyphenyl)acetaldehyde + Hydrogen peroxide + Ammonium  (cytosol)
   Genes: g.27062.CDS.2517

14. Tyrosine Transaminase (TYRTA), EC 2.6.1.1, 2.6.1.5, 2.6.1.57
   2-Oxoglutarate + L-tyrosine ⇌ 3-(4-hydroxyphenyl)pyruvate + L-glutamate(1-)  (cytosol)
   Genes: 640513.3.peg.2941

15. prephenate dehydrogenase (PPND), EC 1.3.1.12
   Nicotinamide adenine dinucleotide + Prephenate → 3-(4-hydroxyphenyl)pyruvate + carbon dioxide + Nicotinamide adenine dinucleotide - reduced  (cytosol)
   Genes: 640513.3.peg.3458

16. PrephenateNADP+ oxidoreductase(decarboxylating) (PPND2), EC 1.3.1.13
   Nicotinamide adenine dinucleotide phosphate + Prephenate → 3-(4-hydroxyphenyl)pyruvate + carbon dioxide + Nicotinamide adenine dinucleotide phosphate - reduced  (cytosol)
   Genes: g.27062.CDS.3779

Genes: g.27062.CDS.2460, g.27062.CDS.4165, g.27062.CDS.339, g.27062.CDS.2540, g.27062.CDS.4395, g.27062.CDS.2050, g.27062.CDS.2527, g.27062.CDS.609, g.27062.CDS.4109, g.27062.CDS.683, g.27062.CDS.453, g.27062.CDS.356, g.27062.CDS.173, g.27062.CDS.44, 640513.3.peg.3458, g.27062.CDS.65, g.27062.CDS.3779, g.27062.CDS.2517, 640513.3.peg.2941